Pathway: Citrate cycle (TCA cycle) - Idiomarina sp. OT37-5b
KEGG pathway idt00020
Organism: Idiomarina sp. OT37-5b (Prokaryotes > Bacteria > other Gammaproteobacteria > Idiomarina)
Genes are placed on KEGG's reference pathway by orthology. The organism may not use every step.
Only part of this genome's gene assignments is listed here.
Class: Metabolism > Carbohydrate metabolism

Citrate cycle (TCA cycle, Krebs cycle) (module M00009, complete in this genome)
1. Acetyl-CoA + Oxaloacetate <=> Citrate. Citrate + CoA <=> Acetyl-CoA + H2O + Oxaloacetate (R00351, EC 2.3.3.1, 2.3.3.5). Catalysed by citrate synthase: gltA (C5610_07530); 2-methylcitrate synthase: C5610_07095.
2. Citrate <=> Isocitrate. Citrate <=> cis-Aconitate + H2O (R01325, EC 4.2.1.3). Catalysed by aconitate hydratase: acnA (C5610_07650); aconitate hydratase 2 / 2-methylisocitrate dehydratase: acnB (C5610_01905). Then: Isocitrate <=> cis-Aconitate + H2O (R01900, EC 4.2.1.3). Catalysed by aconitate hydratase: acnA; aconitate hydratase 2 / 2-methylisocitrate dehydratase: acnB. Alternatively: Citrate <=> Isocitrate (R01324, EC 4.2.1.3). Catalysed by aconitate hydratase: acnA; aconitate hydratase 2 / 2-methylisocitrate dehydratase: acnB.
3. Isocitrate => 2-Oxoglutarate. Isocitrate + NADP+ <=> Oxalosuccinate + NADPH + H+ (R01899, EC 1.1.1.42). Catalysed by isocitrate dehydrogenase: C5610_07130. Then: Oxalosuccinate <=> 2-Oxoglutarate + CO2 (R00268, EC 1.1.1.42). Catalysed by isocitrate dehydrogenase: C5610_07130. Alternatively: Isocitrate + NADP+ <=> 2-Oxoglutarate + CO2 + NADPH + H+ (R00267, EC 1.1.1.42). Catalysed by isocitrate dehydrogenase: C5610_07130. Alternatively: Isocitrate + NAD+ <=> 2-Oxoglutarate + CO2 + NADH + H+ (R00709, EC 1.1.1.41). Catalysed by isocitrate dehydrogenase (NAD+): C5610_04610.
4. 2-Oxoglutarate + Enzyme N6-(lipoyl)lysine => [Dihydrolipoyllysine-residue succinyltransferase] S-succinyldihydrolipoyllysine. 2-Oxoglutarate + Thiamin diphosphate <=> 3-Carboxy-1-hydroxypropyl-ThPP + CO2 (R00621, EC 1.2.4.2). Catalysed by 2-oxoglutarate dehydrogenase E1 component: C5610_07505. Then: 3-Carboxy-1-hydroxypropyl-ThPP + Enzyme N6-(lipoyl)lysine <=> [Dihydrolipoyllysine-residue succinyltransferase] S-succinyldihydrolipoyllysine + Thiamin diphosphate (R03316, EC 1.2.4.2). Catalysed by 2-oxoglutarate dehydrogenase E1 component: C5610_07505. Alternatively: 2-Oxoglutarate + Enzyme N6-(lipoyl)lysine <=> [Dihydrolipoyllysine-residue succinyltransferase] S-succinyldihydrolipoyllysine + CO2 (R01700, EC 1.2.4.2). Catalysed by 2-oxoglutarate dehydrogenase E1 component: C5610_07505.
5. [Dihydrolipoyllysine-residue succinyltransferase] S-succinyldihydrolipoyllysine <=> Succinyl-CoA + Enzyme N6-(dihydrolipoyl)lysine. Succinyl-CoA + Enzyme N6-(dihydrolipoyl)lysine <=> CoA + [Dihydrolipoyllysine-residue succinyltransferase] S-succinyldihydrolipoyllysine (R02570, EC 2.3.1.61). Catalysed by 2-oxoglutarate dehydrogenase E2 component (dihydrolipoamide succinyltransferase): C5610_07500.
6. Enzyme N6-(dihydrolipoyl)lysine <=> Enzyme N6-(lipoyl)lysine. Enzyme N6-(dihydrolipoyl)lysine + NAD+ <=> Enzyme N6-(lipoyl)lysine + NADH + H+ (R07618, EC 1.8.1.4). Catalysed by dihydrolipoyl dehydrogenase: lpdA (C5610_01855).
7. Succinyl-CoA <=> Succinate. ATP + Succinate + CoA <=> ADP + Orthophosphate + Succinyl-CoA (R00405, EC 6.2.1.5). Catalysed by succinyl-CoA synthetase alpha subunit: C5610_07490; succinyl-CoA synthetase beta subunit: C5610_07495.
8. Succinate <=> Fumarate. Quinone + Succinate <=> Hydroquinone + Fumarate (R02164, EC 1.3.5.1). Catalysed by succinate dehydrogenase flavoprotein subunit: C5610_07515; succinate dehydrogenase iron-sulfur subunit: sdhB (C5610_07510); succinate dehydrogenase cytochrome b subunit: sdhC (C5610_07525); succinate dehydrogenase membrane anchor subunit: sdhD (C5610_07520).
9. Fumarate <=> (S)-Malate. (S)-Malate <=> Fumarate + H2O (R01082, EC 4.2.1.2). Catalysed by fumarate hydratase, class I: C5610_08455; fumarate hydratase, class II: aspA (C5610_04215).
10. (S)-Malate <=> Oxaloacetate. (S)-Malate + NAD+ <=> Oxaloacetate + NADH + H+ (R00342, EC 1.1.1.37). Catalysed by malate dehydrogenase: C5610_01940.

Pyruvate oxidation, pyruvate => acetyl-CoA (module M00307, complete in this genome)
1. Pyruvate + Thiamin diphosphate => 2-(alpha-Hydroxyethyl)thiamine diphosphate. Pyruvate + Thiamin diphosphate <=> 2-(alpha-Hydroxyethyl)thiamine diphosphate + CO2 (R00014, EC 1.2.4.1). Catalysed by pyruvate dehydrogenase E1 component: aceE (C5610_01845).
2. 2-(alpha-Hydroxyethyl)thiamine diphosphate + Enzyme N6-(lipoyl)lysine <=> [Dihydrolipoyllysine-residue acetyltransferase] S-acetyldihydrolipoyllysine + Thiamin diphosphate (R03270, EC 1.2.4.1). Catalysed by pyruvate dehydrogenase E1 component: aceE.
3. [Dihydrolipoyllysine-residue acetyltransferase] S-acetyldihydrolipoyllysine <=> Acetyl-CoA + Enzyme N6-(dihydrolipoyl)lysine. Acetyl-CoA + Enzyme N6-(dihydrolipoyl)lysine <=> CoA + [Dihydrolipoyllysine-residue acetyltransferase] S-acetyldihydrolipoyllysine (R02569, EC 2.3.1.12). Catalysed by pyruvate dehydrogenase E2 component (dihydrolipoyllysine-residue acetyltransferase): aceF (C5610_01850).
  Alternative to steps 1-3: Pyruvate => Acetyl-CoA. Pyruvate + CoA + NAD+ <=> Acetyl-CoA + CO2 + NADH + H+ (R00209, EC 1.2.1.104). Catalysed by pyruvate dehydrogenase E1 component: aceE; dihydrolipoyl dehydrogenase: lpdA; pyruvate dehydrogenase E2 component (dihydrolipoyllysine-residue acetyltransferase): aceF.
4. Enzyme N6-(dihydrolipoyl)lysine <=> Enzyme N6-(lipoyl)lysine. Reaction R07618 (lpdA), as in step 6 of module M00009.

Further reactions
  Oxaloacetate => Phosphoenolpyruvate. ATP + Oxaloacetate <=> ADP + Phosphoenolpyruvate + CO2 (R00341, EC 4.1.1.49). Catalysed by phosphoenolpyruvate carboxykinase (ATP): pckA (C5610_01035).

Modules complete in this genome
  Citrate cycle, first carbon oxidation, oxaloacetate => 2-oxoglutarate (M00010)
  Citrate cycle, second carbon oxidation, 2-oxoglutarate => oxaloacetate (M00011)
  Gluconeogenesis, oxaloacetate => fructose-6P (M00003)
  Citrate cycle (TCA cycle, Krebs cycle) (M00009)
  Pyruvate oxidation, pyruvate => acetyl-CoA (M00307)
  Methylcitrate cycle (M00982)
